A KEGG organism pathway
Organism: Brachyspira pilosicoli B2904 (Prokaryotes > Bacteria > Spirochaetota > Brachyspira)
Derived from the reference map by orthology, which does not show that the pathway is active here.

[Reaction sequence 1]
1) alpha-D-Glucose => alpha-D-Glucose 6-phosphate. ATP + alpha-D-Glucose <=> ADP + alpha-D-Glucose 6-phosphate (R01786, EC 2.7.1.2). Catalysed by glucokinase: B2904_orf2275.
2) alpha-D-Glucose 6-phosphate <=> D-Fructose 6-phosphate (R13199, EC 5.3.1.9). Catalysed by glucose-6-phosphate isomerase: pgi (B2904_orf1844).
3) D-Fructose 6-phosphate => D-Fructose 1,6-bisphosphate. ATP + D-Fructose 6-phosphate <=> ADP + D-Fructose 1,6-bisphosphate (R00756, EC 2.7.1.11). Catalysed by 6-phosphofructokinase 1: pfkA (B2904_orf467).
4) D-Fructose 1,6-bisphosphate <=> Glycerone phosphate + D-Glyceraldehyde 3-phosphate (R01068, EC 4.1.2.13). Catalysed by fructose-bisphosphate aldolase, class II: B2904_orf2361, fbaA (B2904_orf262).
5) Glycerone phosphate <=> D-Glyceraldehyde 3-phosphate. D-Glyceraldehyde 3-phosphate <=> Glycerone phosphate (R01015, EC 5.3.1.1). Catalysed by triosephosphate isomerase (TIM): B2904_orf2027.
6) D-Glyceraldehyde 3-phosphate <=> 3-Phospho-D-glyceroyl phosphate. D-Glyceraldehyde 3-phosphate + Orthophosphate + NAD+ <=> 3-Phospho-D-glyceroyl phosphate + NADH + H+ (R01061, EC 1.2.1.12). Catalysed by glyceraldehyde 3-phosphate dehydrogenase (phosphorylating): B2904_orf988.
7) 3-Phospho-D-glyceroyl phosphate <=> 3-Phospho-D-glycerate. ATP + 3-Phospho-D-glycerate <=> ADP + 3-Phospho-D-glyceroyl phosphate (R01512, EC 2.7.2.3). Catalysed by phosphoglycerate kinase: pgk (B2904_orf987).
8) 3-Phospho-D-glycerate <=> 2-Phospho-D-glycerate. 2-Phospho-D-glycerate <=> 3-Phospho-D-glycerate (R01518, EC 5.4.2.11). Catalysed by 2,3-bisphosphoglycerate-dependent phosphoglycerate mutase: B2904_orf376.
9) 2-Phospho-D-glycerate <=> Phosphoenolpyruvate. 2-Phospho-D-glycerate <=> Phosphoenolpyruvate + H2O (R00658, EC 4.2.1.11). Catalysed by enolase 1/2/3: B2904_orf2242.
10) Phosphoenolpyruvate => Pyruvate. ATP + Pyruvate <=> ADP + Phosphoenolpyruvate (R00200, EC 2.7.1.40). Catalysed by pyruvate kinase: pyk (B2904_orf837).

[Reaction sequence 2]
1) Oxaloacetate => Phosphoenolpyruvate. GTP + Oxaloacetate <=> GDP + Phosphoenolpyruvate + CO2 (R00431, EC 4.1.1.32). Catalysed by phosphoenolpyruvate carboxykinase (GTP): B2904_orf1815. Alternatively: ITP + Oxaloacetate <=> IDP + Phosphoenolpyruvate + CO2 (R00726, EC 4.1.1.32). Catalysed by phosphoenolpyruvate carboxykinase (GTP): B2904_orf1815.
2) Phosphoenolpyruvate <=> 2-Phospho-D-glycerate. Reaction R00658 (B2904_orf2242), as in step 9 of reaction sequence 1.
3) 2-Phospho-D-glycerate <=> 3-Phospho-D-glycerate. Reaction R01518 (B2904_orf376), as in step 8 of reaction sequence 1.
4) 3-Phospho-D-glycerate <=> 3-Phospho-D-glyceroyl phosphate. Reaction R01512 (pgk), as in step 7 of reaction sequence 1.
5) 3-Phospho-D-glyceroyl phosphate <=> D-Glyceraldehyde 3-phosphate. Reaction R01061 (B2904_orf988), as in step 6 of reaction sequence 1.
6) D-Glyceraldehyde 3-phosphate <=> Glycerone phosphate. Reaction R01015 (B2904_orf2027), as in step 5 of reaction sequence 1.
7) Glycerone phosphate + D-Glyceraldehyde 3-phosphate <=> D-Fructose 1,6-bisphosphate. Reaction R01068 (B2904_orf2361, fbaA), as in step 4 of reaction sequence 1.
8) D-Fructose 1,6-bisphosphate => D-Fructose 6-phosphate. D-Fructose 1,6-bisphosphate + H2O <=> D-Fructose 6-phosphate + Orthophosphate (R00762, EC 3.1.3.11). Catalysed by fructose-1,6-bisphosphatase III: B2904_orf497.

[Further reactions]
Pyruvate <=> Acetyl-CoA. 2 Reduced ferredoxin + Acetyl-CoA + CO2 + 2 H+ <=> 2 Oxidized ferredoxin + Pyruvate + CoA (R01196, EC 1.2.7.1, 1.2.7.11). Catalysed by pyruvate ferredoxin oxidoreductase alpha subunit: B2904_orf429; pyruvate ferredoxin oxidoreductase gamma subunit: B2904_orf428; 2-oxoglutarate/2-oxoacid ferredoxin oxidoreductase subunit alpha: B2904_orf2456; 2-oxoglutarate/2-oxoacid ferredoxin oxidoreductase subunit beta: B2904_orf2455.
alpha-D-Glucose <=> beta-D-Glucose (R01602, EC 5.1.3.3). Catalysed by aldose 1-epimerase: B2904_orf1870, B2904_orf2044.
beta-D-Glucose => beta-D-Glucose 6-phosphate. ATP + beta-D-Glucose <=> ADP + beta-D-Glucose 6-phosphate (R01600, EC 2.7.1.2). Catalysed by glucokinase: B2904_orf2275.
alpha-D-Glucose 6-phosphate <=> beta-D-Glucose 6-phosphate (R02739, EC 5.3.1.9). Catalysed by glucose-6-phosphate isomerase: pgi.
alpha-D-Glucose 6-phosphate <=> beta-D-Fructose 6-phosphate (R02740, EC 5.3.1.9). Catalysed by glucose-6-phosphate isomerase: pgi.
Pyruvate <=> Phosphoenolpyruvate. ATP + Pyruvate + Orthophosphate <=> AMP + Phosphoenolpyruvate + Diphosphate (R00206, EC 2.7.9.1). Catalysed by pyruvate, orthophosphate dikinase: ppsA1 (B2904_orf475).
Acetaldehyde <=> Acetate. Acetaldehyde + NAD+ + H2O <=> Acetate + NADH + H+ (R00710, EC 1.2.1.3). Catalysed by aldehyde dehydrogenase (NAD+): ywdH (B2904_orf1130).
(S)-Lactate <=> Pyruvate. (S)-Lactate + NAD+ <=> Pyruvate + NADH + H+ (R00703, EC 1.1.1.27). Catalysed by L-lactate dehydrogenase: B2904_orf1170.
Ethanol <=> Acetaldehyde. Ethanol + NADP+ <=> Acetaldehyde + NADPH + H+ (R00746, EC 1.1.1.2). Catalysed by alcohol dehydrogenase (NADP+): adh (B2904_orf2135), B2904_orf897.
Ethanol <=> Acetaldehyde. Ethanol + NAD+ <=> Acetaldehyde + NADH + H+ (R00754, EC 1.1.1.1). Catalysed by acetaldehyde dehydrogenase / alcohol dehydrogenase: B2904_orf2245.
D-Glucose 1-phosphate <=> alpha-D-Glucose 6-phosphate (R00959, EC 5.4.2.2). Catalysed by phosphoglucomutase: B2904_orf2626.
D-Glucose => alpha-D-Glucose 6-phosphate. Protein N(pi)-phospho-L-histidine + D-Glucose <=> Protein histidine + alpha-D-Glucose 6-phosphate (R02738, EC 2.7.1.199). Catalysed by sugar PTS system EIIA component: B2904_orf1934; maltose/glucose PTS system EIICB component: B2904_orf859; glucose PTS system EIICBA or EIICB component: B2904_orf1687, ptsG (B2904_orf782).
Salicin => Salicin 6-phosphate. Protein N(pi)-phospho-L-histidine + Salicin <=> Protein histidine + Salicin 6-phosphate (R04394, EC 2.7.1.-). Catalysed by sugar PTS system EIIA component: B2904_orf1934.
Salicin 6-phosphate => beta-D-Glucose 6-phosphate. Salicin 6-phosphate + H2O <=> Salicyl alcohol + beta-D-Glucose 6-phosphate (R05134, EC 3.2.1.86). Catalysed by 6-phospho-beta-glucosidase: B2904_orf2336; 6-phospho-beta-glucosidase: B2904_orf2337, B2904_orf2508, B2904_orf318.
Arbutin => Arbutin 6-phosphate. Protein N(pi)-phospho-L-histidine + Arbutin <=> Protein histidine + Arbutin 6-phosphate (R05132, EC 2.7.1.-). Catalysed by sugar PTS system EIIA component: B2904_orf1934.
Arbutin 6-phosphate => beta-D-Glucose 6-phosphate. Arbutin 6-phosphate + H2O <=> Hydroquinone + beta-D-Glucose 6-phosphate (R05133, EC 3.2.1.86). Catalysed by 6-phospho-beta-glucosidase: B2904_orf2336; 6-phospho-beta-glucosidase: B2904_orf2337, B2904_orf2508, B2904_orf318.

This pathway is Glycolysis / Gluconeogenesis - Brachyspira pilosicoli B2904.
KEGG pathway bpj00010
Class: Metabolism > Carbohydrate metabolism

[Modules complete in this genome]
Glycolysis, core module involving three-carbon compounds (M00002)
Gluconeogenesis, oxaloacetate => fructose-6P (M00003)
Glycolysis (Embden-Meyerhof pathway), glucose => pyruvate (M00001)
